One subsystem of EMBL GEMs Brevundimonas subvibrioides ATCC 15264, a genome-scale metabolic model of Brevundimonas subvibrioides ATCC 15264: 9 reactions and 1 gene.
The model file names no subsystems; reactions are grouped by the subsystem or pathway that their identifiers have in BiGG, VMH, KEGG or MetaCyc, so a group may be only a fragment of its pathway.

reaction | equation | compartment | EC | gene rule | PMID
FASm220 | 3 H+ + (S)-Methylmalonyl-CoA + 2 NADPH + Arachidic acid => CO2 + CoA + H2O + 2 NADP+ + Methyl behenic acid | cytosol | - | WP_013267578.1 | -
FASm240 | 3 H+ + (S)-Methylmalonyl-CoA + 2 NADPH + Methyl behenic acid => CO2 + CoA + H2O + 2 NADP+ + Dimethyl lignoceric acid | cytosol | - | WP_013267578.1 | -
FASm260 | 3 H+ + (S)-Methylmalonyl-CoA + 2 NADPH + Dimethyl lignoceric acid => CO2 + CoA + H2O + 2 NADP+ + Tri-methyl hexacosanoate | cytosol | - | WP_013267578.1 | -
FASm280 | 3 H+ + (S)-Methylmalonyl-CoA + 2 NADPH + Tri-methyl hexacosanoate => CO2 + CoA + H2O + 2 NADP+ + Tetra-methyl octacosanoate | cytosol | - | WP_013267578.1 | -
PDIMAS | 2 H+ + 2 Tetra-methyl octacosanoate + Phthiocerol A => 2 H2O + Phthiocerol dimycocerosate A (Mtb) | cytosol | - | - | -
PREPTHS | 14 H+ + 2 Malonyl-CoA + 2 (S)-Methylmalonyl-CoA + 10 NADPH + Eicosanoyl-ACP (n-C20:0) => 2 CO2 + 4 CoA + 5 H2O + 10 NADP+ + Phthiocerol precursor bound ACP | cytosol | - | - | -
PREPHACPH | H2O + Phthiocerol precursor bound ACP => Acyl carrier protein + H+ + Phthiocerol precursor | cytosol | - | - | -
PHTHDLS | H+ + Phthiocerol precursor => CO2 + Phthiodolone | cytosol | - | - | -
PHTHS | S-Adenosyl-L-methionine + NADPH + Phthiodolone => S-Adenosyl-L-homocysteine + NADP+ + Phthiocerol A | cytosol | - | - | -

Subsystem: Membrane Metabolism